# Cardiolipin Biosynthesis CL(a-13:0/i-19:0/i-20:0/22:0) (SMP0524203)

Organism: Mus musculus
Category: Metabolite Pathway / Metabolic

## Summary
Cardiolipin (CL) is an important component of the inner mitochondrial membrane where it constitutes about 20% of the total lipid composition. It is essential for the optimal function of numerous enzymes that are involved in mitochondrial energy metabolism (Wikipedia). Cardiolipin biosynthesis occurs mainly in the mitochondria, but there also exists an alternative synthesis route for CDP-diacylglycerol that takes place in the endoplasmic reticulum. This second route may supplement this pathway. All membrane-localized enzymes are coloured dark green in the image. First, dihydroxyacetone phosphate (or glycerone phosphate) from glycolysis is used by the cytosolic enzyme glycerol-3-phosphate dehydrogenase [NAD(+)] to synthesize sn-glycerol 3-phosphate. Second, the mitochondrial outer membrane enzyme glycerol-3-phosphate acyltransferase esterifies an acyl-group to the sn-1 position of sn-glycerol 3-phosphate to form 1-acyl-sn-glycerol 3-phosphate (lysophosphatidic acid or LPA). Third, the enzyme 1-acyl-sn-glycerol-3-phosphate acyltransferase converts LPA into phosphatidic acid (PA or 1,2-diacyl-sn-glycerol 3-phosphate) by esterifying an acyl-group to the sn-2 position of the glycerol backbone. PA is then transferred to the inner mitochondrial membrane to continue cardiolipin synthesis. Fourth, magnesium-dependent phosphatidate cytidylyltransferase catalyzes the conversion of PA into CDP-diacylglycerol. Fifth, CDP-diacylglycerol--glycerol-3-phosphate 3-phosphatidyltransferase synthesizes phosphatidylglycerophosphate (PGP). Sixth, phosphatidylglycerophosphatase and protein-tyrosine phosphatase dephosphorylates PGP to form phosphatidylglycerol (PG). Last, cardiolipin synthase catalyzes the synthesis of cardiolipin by transferring a phosphatidyl group from a second CDP-diacylglycerol to PG. It requires a divalent metal cation cofactor.

## Proteins
Glycerol-3-phosphate dehydrogenase [NAD(+)], cytoplasmic (Gpd1, P13707); Glycerol-3-phosphate dehydrogenase [NAD(+)], cytoplasmic (Gpd1, Q5DTS5); 1-Acyl-sn-glycerol-3-phosphate acyltransferase epsilon (Agpat5, Q9D1E8); 1-acyl-sn-glycerol-3-phosphate acyltransferase epsilon (Agpat5, Q8CGN6); Phosphatidate cytidylyltransferase 2 (Cds2, Q99L43); Phosphatidate cytidylyltransferase 2 (Cds2, Q6NSU1); CDP-diacylglycerol--glycerol-3-phosphate 3-phosphatidyltransferase, mitochondrial (Pgs1, Q8BHF7); CDP-diacylglycerol--glycerol-3-phosphate 3-phosphatidyltransferase, mitochondrial (Pgs1, Q8R4R7); Phosphatidylglycerophosphatase and protein-tyrosine phosphatase 1 (Ptpmt1, Q66GT5); Phosphatidylglycerophosphatase and protein-tyrosine phosphatase 1 (Ptpmt1, Q9D622); Glycerol-3-phosphate acyltransferase; Cardiolipin synthase

## Genes in the diagram
Gpam, Crls1

## Metabolites
Anteisotridecanoyl-CoA; CDP-DG(a-13:0/i-19:0); Coenzyme A; Cytidine monophosphate; Cytidine triphosphate; Dihydroxyacetone phosphate; Glycerol 3-phosphate; Hydrogen Ion; Isononadecanoyl-CoA; LysoPA(a-13:0/0:0); NAD; NADH; PA(a-13:0/i-19:0); PG(16:0/16:0); PGP(a-13:0/i-19:0); Phosphate; Pyrophosphate; Water

## Reactions among these elements
1. Dihydroxyacetone phosphate + NADH => Glycerol 3-phosphate + NAD; catalysed by Glycerol-3-phosphate dehydrogenase [NAD(+)], cytoplasmic (Gpd1)
2. Anteisotridecanoyl-CoA + Glycerol 3-phosphate => Coenzyme A + LysoPA(a-13:0/0:0); catalysed by Glycerol-3-phosphate acyltransferase
3. LysoPA(a-13:0/0:0) + Isononadecanoyl-CoA => PA(a-13:0/i-19:0) + Coenzyme A; catalysed by 1-Acyl-sn-glycerol-3-phosphate acyltransferase epsilon
4. Cytidine triphosphate + PA(a-13:0/i-19:0) => Pyrophosphate + CDP-DG(a-13:0/i-19:0); catalysed by Phosphatidate cytidylyltransferase 2
5. CDP-DG(a-13:0/i-19:0) + Glycerol 3-phosphate => PGP(a-13:0/i-19:0) + Cytidine monophosphate; catalysed by CDP-diacylglycerol--glycerol-3-phosphate 3-phosphatidyltransferase, mitochondrial

## References
PMID 3027100, PMID 3755721, PMID 3015943, PMID 1721057, PMID 16682971, PMID 16141072